AGORA2 Salmonella enterica subsp enterica serovar Agona str 58 E 08: Phenylalanine metabolism
Organism: Salmonella enterica subsp enterica serovar Agona str 58 E 08
19 reactions and 30 genes.

1. 3-deoxy-D-arabino-heptulosonate 7-phosphate synthetase, EC 4.1.2.15
   D-Erythrose 4-phosphate + H2O + Phosphoenolpyruvate → 2-Dehydro-3-deoxy-D-arabino-heptonate 7-phosphate + phosphate  (cytosol)
   Genes: (SA58_RS09985 or SA58_RS12350 or SA58_RS19440) and unknown genes

2. 3-dehydroquinate synthase, EC 4.2.3.4
   2-Dehydro-3-deoxy-D-arabino-heptonate 7-phosphate → 3-Dehydroquinate + phosphate  (cytosol)
   Genes: SA58_RS27605 or WP_000439824.1

3. 3-dehydroquinate dehydratase, irreversible, EC 4.2.1.10
   3-Dehydroquinate → 3-Dehydroshikimate + H2O  (cytosol)
   Genes: SA58_RS12295

4. shikimate dehydrogenase, EC 1.1.1.25
   3-Dehydroshikimate + H+ + NADPH ⇌ NADP+ + Shikimate  (cytosol)
   Genes: SA58_RS27875 or SA58_RS12290 or WP_000166709.1 or SA58_RS26255 or WP_000451196.1 or WP_000383488.1

5. shikimate:NAD+ 3-oxidoreductase
   NAD+ + Shikimate ⇌ 3-Dehydroshikimate + H+ + NADH  (cytosol)
   Genes: WP_000383488.1

6. shikimate kinase, EC 2.7.1.71
   ATP + Shikimate → ADP + H+ + Shikimate 5-phosphate  (cytosol)
   Genes: 1265677.3.4600_1.peg or 1265677.3.781_3.peg

7. 3-phosphoshikimate 1-carboxyvinyltransferase, EC 2.5.1.19
   Phosphoenolpyruvate + Shikimate 5-phosphate ⇌ 5-O-(1-Carboxyvinyl)-3-phosphoshikimate + phosphate  (cytosol)
   Genes: 1265677.3.3117_6.peg

8. chorismate synthase, EC 4.2.3.5
   5-O-(1-Carboxyvinyl)-3-phosphoshikimate → chorismate + phosphate  (cytosol)
   Genes: 1265677.3.581.peg

9. chorismate mutase, EC 5.4.99.5
   chorismate → Prephenate  (cytosol)
   Genes: 1265677.3.2792_10_13.peg or 1265677.3.2794_10_23.peg

10. L-arogenate aminotransferase
   L-Arogenate + 2-Oxoglutarate ⇌ L-glutamate + Prephenate  (cytosol)
   Genes: WP_000581214.1 or SA58_RS15330

11. Phenylalanine Transaminase, EC 2.6.1.1, 2.6.1.42, 2.6.1.5, 2.6.1.57, 2.6.1.58, 2.6.1.9
   2-Oxoglutarate + L-phenylalanine ⇌ L-glutamate + keto-phenylpyruvate  (cytosol)
   Genes: 1265677.3.2992_21.peg or 1265677.3.3137_21.peg or 1265677.3.3611_20.peg or 1265677.3.3893_16.peg

12. L-arogenate:2-oxoglutarate aminotransferase, EC 2.6.1.57
   L-Arogenate + Oxaloacetate ⇌ L-aspartate + Prephenate  (cytosol)
   Genes: 1265677.3.2992_21.peg or 1265677.3.3137_21.peg or 1265677.3.3611_20.peg or 1265677.3.3893_16.peg

13. prephenate dehydratase, EC 4.2.1.51
   H+ + Prephenate → CO2 + H2O + keto-phenylpyruvate  (cytosol)
   Genes: 1265677.3.2792_10_13.peg

14. L-quinate:NADP+ 3-oxidoreductase
   NADP+ + Quinate ⇌ 3-Dehydroquinate + H+ + NADPH  (cytosol)
   Genes: WP_000383488.1

15. Quinate:NAD+ 5-oxidoreductase
   NAD+ + Quinate ⇌ 3-Dehydroquinate + H+ + NADH  (cytosol)
   Genes: WP_000383488.1

16. 2-hydroxy-6-ketonona-2,4-dienedioic acid hydrolase, EC 3.7.1.-
   H2O + 2-Hydroxy-6-oxonona-2,4-diene-1,9-dioate → H+ + 2-Oxopent-4-enoate + Succinate  (cytosol)
   Genes: SA58_RS23355 or WP_001098923.1

17. 2-hydroxy-6-ketononotrienedioate hydrolase, EC 3.7.1.14
   H2O + 2-hydroxy-6-ketononatrienedioate → Fumarate + H+ + 2-Oxopent-4-enoate  (cytosol)
   Genes: SA58_RS23355 or WP_001098923.1

18. L-Phenylalanine Carboxy-Lyase, EC 4.1.1.28, 4.1.1.53
   H+ + L-phenylalanine → CO2 + 2-phenylethanamine  (cytosol)
   Genes: WP_001005548.1 or SA58_RS24820

19. L-Phenylalanine ammonia-lyase
   L-phenylalanine ⇌ trans-Cinnamate + Ammonium  (cytosol)
   Genes: SA58_RS26945 or WP_001095229.1

Genes: 1265677.3.2792_10_13.peg, 1265677.3.2794_10_23.peg, 1265677.3.581.peg, SA58_RS09985, SA58_RS12350, SA58_RS19440, SA58_RS27605, WP_000439824.1, SA58_RS12295, SA58_RS23355, WP_001098923.1, WP_000581214.1, SA58_RS15330, 1265677.3.2992_21.peg, 1265677.3.3137_21.peg, 1265677.3.3611_20.peg, 1265677.3.3893_16.peg, WP_001005548.1, SA58_RS24820, 1265677.3.3117_6.peg, SA58_RS26945, WP_001095229.1, WP_000383488.1, SA58_RS27875, SA58_RS12290, WP_000166709.1, SA58_RS26255, WP_000451196.1, 1265677.3.4600_1.peg, 1265677.3.781_3.peg